Biotin metabolism in Salmonella enterica subsp enterica serovar Agona str 32 A 00
Subsystem of AGORA2 Salmonella enterica subsp enterica serovar Agona str 32 A 00, a genome-scale metabolic model of Salmonella enterica subsp enterica serovar Agona str 32 A 00, version 2.01. It holds 19 reactions and 13 genes.

reaction | equation | compartment | EC | gene rule | PMID
8-amino-7-oxononanoate synthase | L-alanine + H+ + Pimeloyl-CoA <-> 8-Amino-7-oxononanoate + CO2 + CoA | cytosol | 2.3.1.47 | - | -
adenosylmethionine-8-amino-7-oxononanoate transaminase | 8-Amino-7-oxononanoate + S-Adenosyl-L-methionine <-> S-Adenosyl-4-methylthio-2-oxobutanoate + 7,8-Diaminononanoate | cytosol | 2.6.1.62 | 1265646.3.3998.peg | -
dethiobiotin synthase | ATP + CO2 + 7,8-Diaminononanoate -> ADP + Dethiobiotin + 3 H+ + phosphate | cytosol | 6.3.3.3 | 1265646.3.2645.peg or 1265646.3.4002.peg | -
Biotin synthase | S-Adenosyl-L-methionine + Dethiobiotin + Sulfur -> Biotin + 5-Deoxyadenosine + H+ + L-methionine | cytosol | 2.8.1.6 | 1265646.3.3999.peg | -
Biotin-amide amidohydrolase | Biotin amide + H2O <-> Biotin + Ammonium | cytosol | - | SA32_RS19300 or WP_000789870.1 | -
Biotin sulfoxide reductase | d-biotin d-sulfoxide + H+ + NADH -> Biotin + H2O + NAD+ | cytosol | 1.-.-.- | WP_000148467.1 or SA32_RS20070 | -
Biotin sulfoxide reductase | d-biotin d-sulfoxide + H+ + NADPH -> Biotin + H2O + NADP+ | cytosol | 1.-.-.- | WP_000148467.1 or SA32_RS20070 | -
biotin-carboxyl-carrier-protein:carbon-dioxide ligase (ADP-forming) | Holocarboxylase (biotin covalent bound to Lys residue of apoC) + ATP + Bicarbonate -> ADP + Carboxybiotin-carboxyl-carrier protein + H+ + phosphate | cytosol | - | (SA32_RS10355 and SA32_RS23855 and unknown gene and SA32_RS23860) or WP_000815602.1 | -
Biotinidase (Biotin) | Biocytin + H2O -> Biotin + L-lysine | cytosol | 3.5.1.12 | WP_000789870.1 or SA32_RS19300 | -
Malonyl-CoA methyltransferase BioC | S-Adenosyl-L-methionine + Malonyl-CoA -> S-Adenosyl-L-homocysteine + Malonyl-CoA methyl ester | cytosol | 2.1.1.197 | - | -
Malonyl-CoA condensation catalyzed by FabH | H+ + Malonyl-[acyl-carrier protein] + Malonyl-CoA methyl ester -> 3-ketoglutaryl-ACP methyl ester + CO2 + CoA | cytosol | - | - | -
3-ketoacyl-ACP-reductase (FabG) | 3-ketoglutaryl-ACP methyl ester + H+ + NADPH -> 3-hydroxyglutaryl-ACP methyl ester + NADP+ | cytosol | - | - | -
3-hydroxyacyl-ACP-dehydratase (FabZ) | 3-hydroxyglutaryl-ACP methyl ester -> Enoylglutaryl-ACP methyl ester + H2O | cytosol | - | - | -
Enoyl-ACP-reductase (FabI) | Enoylglutaryl-ACP methyl ester + H+ + NADPH -> Glutaryl-ACP methyl ester + NADP+ | cytosol | - | - | -
Glutaryl-ACP condensation catalyzed by FabB or FabF | Glutaryl-ACP methyl ester + H+ + Malonyl-[acyl-carrier protein] -> 3-ketopimeloyl-ACP methyl ester + acyl carrier protein + CO2 | cytosol | - | - | -
3-ketoacyl-ACP-reductase (FabG) | 3-ketopimeloyl-ACP methyl ester + H+ + NADPH -> 3-hydroxypimeloyl-ACP methyl ester + NADP+ | cytosol | - | - | -
3-hydroxyacyl-ACP-dehydratase (FabZ) | 3-hydroxypimeloyl-ACP methyl ester -> Enoylpimeloyl-ACP methyl ester + H2O | cytosol | - | - | -
Enoyl-ACP-reductase (FabI) | Enoylpimeloyl-ACP methyl ester + H+ + NADPH -> NADP+ + Pimeloyl-ACP methyl ester | cytosol | - | - | -
Cleavage of ester from pimeloyl-ACP methyl ester (BioH) | H2O + Pimeloyl-ACP methyl ester -> H+ + methanol + Pimeloyl-ACP | cytosol | 3.1.1.85 | 1265646.3.4130_4.peg | -